A KEGG organism pathway
Organism: Rhodococcus sp. DN22 (Prokaryotes > Bacteria > Actinomycetota > Rhodococcus)
Derived from the reference map by orthology, which does not show that the pathway is active here.
Only part of this genome's gene assignments is listed here.

## Reactions
Nitrite => Ammonia. Ammonia + 3 NAD+ + 2 H2O <=> Nitrite + 3 NADH + 3 H+ (R00787, EC 1.7.1.15). Catalysed by nitrite reductase (NADH) large subunit: nirB (RA302_10930); nitrite reductase (NADH) small subunit: nirD (RA302_10935).
L-Glutamate <=> Ammonia. L-Glutamate + NADP+ + H2O <=> 2-Oxoglutarate + Ammonia + NADPH + H+ (R00248, EC 1.4.1.13, 1.4.1.4). Catalysed by glutamate dehydrogenase (NADP+): gdhA (RA302_18555); glutamate synthase (NADPH) large chain: gltB (RA302_00300).
L-Glutamine => L-Glutamate. 2 L-Glutamate + NADP+ <=> L-Glutamine + 2-Oxoglutarate + NADPH + H+ (R00114, EC 1.4.1.13). Catalysed by glutamate synthase (NADPH) large chain: gltB.
CO2 => HCO3-. HCO3- + H+ <=> CO2 + H2O (R10092, EC 4.2.1.1). Catalysed by carbonic anhydrase: RA302_33380.

The pathway described above: Nitrogen metabolism - Rhodococcus sp. DN22
KEGG pathway rhoo00910
Class: Metabolism > Energy metabolism
